Glycine, serine and threonine metabolism in Secundilactobacillus silagei JCM 19001
Subsystem of Lactobacillus silagei JCM 19001 (Tjmoutinho/Lactobacillus), a genome-scale metabolic model of Secundilactobacillus silagei JCM 19001. It holds 20 reactions and 41 genes.
The model file names no subsystems; reactions are grouped by the subsystem or pathway that their identifiers have in BiGG, VMH, KEGG or MetaCyc, so a group may be only a fragment of its pathway.

reaction | equation | compartment | EC | gene rule | PMID
rxn00337_c: ATP:L-aspartate 4-phosphotransferase | ATP + L-Aspartate <=> ADP + 4-Phospho-L-aspartate | cytosol | 2.7.2.4 | (1302250_._3_._peg_._29 or 1302250_._3_._peg_._30 or 1302250_._3_._peg_._541) or 1302250_._3_._peg_._2533 | -
rxn01643_c: L-Aspartate-4-semialdehyde:NADP+ oxidoreductase (phosphorylating) | NADPH + H+ + 4-Phospho-L-aspartate => NADP + Phosphate + L-Aspartate4-semialdehyde | cytosol | 1.2.1.11 | (1302250_._3_._peg_._42 or 1302250_._3_._peg_._43) or (1302250_._3_._peg_._42 or 1302250_._3_._peg_._43) | -
rxn01301_c: L-Homoserine:NAD+ oxidoreductase | NAD + L-Homoserine <=> NADH + H+ + L-Aspartate4-semialdehyde | cytosol | 1.1.1.3 | 1302250_._3_._peg_._3404 or 1302250_._3_._peg_._3404 | -
rxn01302_c: L-Homoserine:NADP+ oxidoreductase | NADP + L-Homoserine <=> NADPH + H+ + L-Aspartate4-semialdehyde | cytosol | 1.1.1.3 | 1302250_._3_._peg_._3404 or 1302250_._3_._peg_._3404 | -
rxn01102_c: ATP:(R)-glycerate 3-phosphotransferase | ATP + Glycerate <=> ADP + H+ + 3-Phosphoglycerate | cytosol | 2.7.1.31 | (1302250_._3_._peg_._2592 or 1302250_._3_._peg_._2593) or 1302250_._3_._peg_._3040 | -
rxn01101_c: 3-Phospho-D-glycerate:NAD+ 2-oxidoreductase | NAD + 3-Phosphoglycerate <=> NADH + H+ + 3-Phosphonooxypyruvate | cytosol | 1.1.1.95 | 1302250_._3_._peg_._11 or 1302250_._3_._peg_._12 or 1302250_._3_._peg_._3583 or 1302250_._3_._peg_._3584 or 1302250_._3_._peg_._76 | -
rxn02914_c: 3-Phosphoserine:2-oxoglutarate aminotransferase | 2-Oxoglutarate + phosphoserine <=> L-Glutamate + 3-Phosphonooxypyruvate | cytosol | 2.6.1.52 | 1302250_._3_._peg_._13 | -
rxn01013_c: D-Glycerate:NADP+ 2-oxidoreductase | NADP + Glycerate <=> NADPH + H+ + Hydroxypyruvate | cytosol | 1.1.1.79, 1.1.1.81 | 1302250_._3_._peg_._1508 or 1302250_._3_._peg_._1508 | -
rxn01011_c: D-Glycerate:NAD+ 2-oxidoreductase | NAD + Glycerate <=> NADH + H+ + Hydroxypyruvate | cytosol | 1.1.1.26, 1.1.1.29, 1.1.1.81 | 1302250_._3_._peg_._1508 or 1302250_._3_._peg_._1508 or 1302250_._3_._peg_._1508 | -
rxn01300_c: ATP:L-homoserine O-phosphotransferase | ATP + L-Homoserine <=> ADP + H+ + O-Phospho-L-homoserine | cytosol | 2.7.1.39 | 1302250_._3_._peg_._852 | -
rxn01069_c: O-phospho-L-homoserine phosphate-lyase (adding water;L-threonine-forming) | H2O + O-Phospho-L-homoserine => Phosphate + L-Threonine | cytosol | 4.2.3.1, 4.2.99.2 | 1302250_._3_._peg_._1099 or 1302250_._3_._peg_._1100 | -
rxn00541_c: L-threonine acetaldehyde-lyase (glycine-forming) | L-Threonine <=> Glycine + Acetaldehyde | cytosol | 4.1.2.5 | 1302250_._3_._peg_._1283 | -
rxn00692_c: 5,10-Methylenetetrahydrofolate:glycine hydroxymethyltransferase | H2O + Glycine + 5-10-Methylenetetrahydrofolate <=> L-Serine + Tetrahydrofolate | cytosol | 2.1.2.1 | 1302250_._3_._peg_._613 | -
rxn05909_c: L-serine hydro-lyase (adding hydrogen sulfide, L-cysteine-forming) | L-Serine + H+ + H2S <=> H2O + L-Cysteine | cytosol | 4.2.1.22 | 1302250_._3_._peg_._3199 or 1302250_._3_._peg_._3200 or 1302250_._3_._peg_._3201 | -
rxn01964_c: L-serine hydro-lyase [adding 1-C-(indol-3-yl)glycerol 3-phosphate; L-tryptophan and glyceraldehyde-3-phosphate-forming] | L-Serine + Indoleglycerol phosphate => H2O + L-Tryptophan + Glyceraldehyde3-phosphate | cytosol | 4.2.1.20 | ((1302250_._3_._peg_._1149 or 1302250_._3_._peg_._1150) and 1302250_._3_._peg_._1148) or 1302250_._3_._peg_._2869 | -
rxn06600_c: S-aminomethyldihydrolipoylprotein:(6S)-tetrahydrofolate aminomethyltransferase (ammonia-forming) | Tetrahydrofolate + S-Aminomethyldihydrolipoylprotein => NH3 + 5-10-Methylenetetrahydrofolate + Dihydrolipolprotein | cytosol | 2.1.2.10 | 1302250_._3_._peg_._1055 or 1302250_._3_._peg_._1056 | -
rxn00404_c: L-Arginine:glycine amidinotransferase | Glycine + L-Arginine <=> Ornithine + Glycocyamine | cytosol | 2.1.4.1 | 1302250_._3_._peg_._2587 or 1302250_._3_._peg_._2588 | -
rxn12191_c: rxn12191 | NADP + Choline <=> NADPH + H+ + Betaine aldehyde | cytosol | 1.1.1.-, 1.1.1.1 | 1302250_._3_._peg_._1221 or 1302250_._3_._peg_._1222 or 1302250_._3_._peg_._1223 or 1302250_._3_._peg_._1306 or 1302250_._3_._peg_._1704 or 1302250_._3_._peg_._1933 or 1302250_._3_._peg_._348 | -
rxn10770_c: choline dehydrogenase | NAD + Choline <=> NADH + H+ + Betaine aldehyde | cytosol | 1.1.1.1 | 1302250_._3_._peg_._1221 or 1302250_._3_._peg_._1222 or 1302250_._3_._peg_._1223 or 1302250_._3_._peg_._1306 or 1302250_._3_._peg_._1704 or 1302250_._3_._peg_._1933 or 1302250_._3_._peg_._348 | -
rxn00742_c: L-cystathionine cysteine-lyase (deaminating; 2-oxobutanoate-forming) | H2O + Cystathionine => NH3 + L-Cysteine + 2-Oxobutyrate | cytosol | 4.4.1.1 | 1302250_._3_._peg_._3198 | -

Genes: 1302250_._3_._peg_._29, 1302250_._3_._peg_._30, 1302250_._3_._peg_._541, 1302250_._3_._peg_._2533, 1302250_._3_._peg_._2592, 1302250_._3_._peg_._2593, 1302250_._3_._peg_._3040, 1302250_._3_._peg_._613, 1302250_._3_._peg_._3404, 1302250_._3_._peg_._42, 1302250_._3_._peg_._43, 1302250_._3_._peg_._1508, 1302250_._3_._peg_._852, 1302250_._3_._peg_._2587, 1302250_._3_._peg_._2588, 1302250_._3_._peg_._1221, 1302250_._3_._peg_._1222, 1302250_._3_._peg_._1223, 1302250_._3_._peg_._1306, 1302250_._3_._peg_._1704, 1302250_._3_._peg_._1933, 1302250_._3_._peg_._348, 1302250_._3_._peg_._1099, 1302250_._3_._peg_._1100, 1302250_._3_._peg_._3199, 1302250_._3_._peg_._3200, 1302250_._3_._peg_._3201, 1302250_._3_._peg_._11, 1302250_._3_._peg_._12, 1302250_._3_._peg_._3583, 1302250_._3_._peg_._3584, 1302250_._3_._peg_._76, 1302250_._3_._peg_._1055, 1302250_._3_._peg_._1056, 1302250_._3_._peg_._3198, 1302250_._3_._peg_._1283, 1302250_._3_._peg_._1149, 1302250_._3_._peg_._1150, 1302250_._3_._peg_._1148, 1302250_._3_._peg_._2869, 1302250_._3_._peg_._13